Metabolic pathways - Shewanella oneidensis (part 6 of 8)
KEGG pathway son01100
Organism: Shewanella oneidensis (Prokaryotes > Bacteria > other Gammaproteobacteria > Shewanella)
Derived from the reference map by orthology, which does not show that the pathway is active here.

Further reactions:
8-Amino-7-(carboxyamino)nonanoate <=> Dethiobiotin. 8-Amino-7-(carboxyamino)nonanoate + ATP <=> Dethiobiotin + ADP + Orthophosphate (R12934, EC 6.3.3.3). Catalysed by dethiobiotin synthetase: bioD.
S-Adenosyl-L-methionine <=> S-Adenosyl-L-homocysteine. S-Adenosyl-L-methionine + DNA cytosine <=> S-Adenosyl-L-homocysteine + 5-Methylcytosine in DNA (R04858, EC 2.1.1.37). Catalysed by DNA (cytosine-5)-methyltransferase 1: dcm (SO_3006).
1D-myo-Inositol 3-phosphate <=> myo-Inositol. 1D-myo-Inositol 3-phosphate + H2O <=> myo-Inositol + Orthophosphate (R01187, EC 3.1.3.25). Catalysed by myo-inositol-1(or 4)-monophosphatase: suhB (SO_2260).
L-Arginine <=> Agmatine. L-Arginine <=> Agmatine + CO2 (R00566, EC 4.1.1.19). Catalysed by arginine decarboxylase: speA (SO_1870).
(S)-Malate <=> Pyruvate + CO2. (S)-Malate + NADP+ <=> Pyruvate + CO2 + NADPH + H+ (R00216, EC 1.1.1.40). Catalysed by malate dehydrogenase (oxaloacetate-decarboxylating)(NADP+): maeB (SO_4118).
sn-Glycerol 3-phosphate <=> 1-Acyl-sn-glycerol 3-phosphate. sn-Glycerol 3-phosphate + Acyl-CoA <=> 1-Acyl-sn-glycerol 3-phosphate + CoA (R00851, EC 2.3.1.15). Catalysed by glycerol-3-phosphate O-acyltransferase: plsB (SO_4602).
1-Acyl-sn-glycerol 3-phosphate <=> Phosphatidate. Phosphatidate + CoA <=> 1-Acyl-sn-glycerol 3-phosphate + Acyl-CoA (R02241, EC 2.3.1.51). Catalysed by 1-acyl-sn-glycerol-3-phosphate acyltransferase: plsC (SO_0567).
(S)-1-Pyrroline-5-carboxylate <=> L-Proline. L-Proline + NAD+ <=> (S)-1-Pyrroline-5-carboxylate + NADH + H+ (R01248, EC 1.5.1.2). Catalysed by pyrroline-5-carboxylate reductase: proC.
3-(Methylthio)propanoyl-CoA <=> 3-(Methylthio)acryloyl-CoA. 3-(Methylthio)propanoyl-CoA + Acceptor <=> 3-(Methylthio)acryloyl-CoA + Reduced acceptor (R11130, EC 1.3.99.41). Catalysed by 3-(methylsulfanyl)propanoyl-CoA dehydrogenase: acdS (SO_2395), SO_2768.
Prephenate <=> 3-(4-Hydroxyphenyl)pyruvate. Prephenate + NAD+ <=> 3-(4-Hydroxyphenyl)pyruvate + CO2 + NADH + H+ (R01728, EC 1.3.1.12). Catalysed by chorismate mutase / prephenate dehydrogenase: tyrA.
Prephenate <=> L-Arogenate. Oxaloacetate + L-Arogenate <=> L-Aspartate + Prephenate (R01731, EC 2.6.1.57). Catalysed by aromatic-amino-acid transaminase: aspC.
alpha-D-Glucose 6-phosphate <=> D-Glucose 1-phosphate. D-Glucose 1-phosphate <=> alpha-D-Glucose 6-phosphate (R00959, EC 5.4.2.2). Catalysed by phosphoglucomutase: pgm.
L-Arogenate <=> L-Phenylalanine. L-Arogenate <=> L-Phenylalanine + H2O + CO2 (R00691, EC 4.2.1.51). Catalysed by chorismate mutase / prephenate dehydratase: pheA.
L-Ornithine <=> Putrescine. L-Ornithine <=> Putrescine + CO2 (R00670, EC 4.1.1.17). Catalysed by ornithine decarboxylase: speF (SO_0314), speC (SO_4136).
Thiosulfate <=> Tetrathionate. 2 Thiosulfate + 2 Ferricytochrome c <=> Tetrathionate + 2 Ferrocytochrome c (R00029, EC 1.8.2.2). Catalysed by thiosulfate dehydrogenase: SO_4047.
Hexadecanoic acid <=> Palmitoyl-CoA. ATP + Hexadecanoic acid + CoA <=> AMP + Palmitoyl-CoA + Diphosphate (R01280, EC 6.2.1.3). Catalysed by long-chain-fatty-acid---CoA ligase: icfE (SO_0075), SO_0355, fadD (SO_2581), fadD (SO_3664).
Ubiquinone + NADH + H+ => Ubiquinol + NAD+. Ubiquinone + NADH + H+ + 4 H+ <=> Ubiquinol + NAD+ + 4 H+ (R11945, EC 7.1.1.2). Catalysed by NADH-quinone oxidoreductase subunit A: nuoA (SO_1021); NADH-quinone oxidoreductase subunit B: nuoB (SO_1020); NADH-quinone oxidoreductase subunit E: nuoE (SO_1018); NADH-quinone oxidoreductase subunit F: nuoF (SO_1017); NADH-quinone oxidoreductase subunit G: nuoG (SO_1016); NADH-quinone oxidoreductase subunit H: nuoH (SO_1015); NADH-quinone oxidoreductase subunit I: nuoI (SO_1014); NADH-quinone oxidoreductase subunit J: nuoJ (SO_1013); NADH-quinone oxidoreductase subunit K: nuoK (SO_1012); NADH-quinone oxidoreductase subunit L: nuoL (SO_1011); NADH-quinone oxidoreductase subunit M: nuoM (SO_1010); NADH-quinone oxidoreductase subunit N: nuoN (SO_1009); NADH-quinone oxidoreductase subunit C/D: nuoCD (SO_1019).
D-Ribose 5-phosphate <=> 5-Phospho-alpha-D-ribose 1-diphosphate. ATP + D-Ribose 5-phosphate <=> AMP + 5-Phospho-alpha-D-ribose 1-diphosphate (R01049, EC 2.7.6.1). Catalysed by ribose-phosphate pyrophosphokinase: nadR (SO_1980), prsA (SO_3837).
2-Oxoadipate <=> Glutaryl-CoA. 2-Oxoadipate + CoA + NAD+ <=> Glutaryl-CoA + CO2 + NADH + H+ (R01933, EC 1.2.1.-). Catalysed by dihydrolipoyl dehydrogenase: lpdA; 2-oxoglutarate dehydrogenase E2 component (dihydrolipoamide succinyltransferase): sucB.
Cadaverine <=> N-Hydroxycadaverine. Cadaverine + FADH2 + Oxygen <=> N-Hydroxycadaverine + FAD + H2O (R13598, EC 1.14.13.-). Catalysed by putrescine/cadaverine/1,3-diaminopropane N-hydroxylase: pubA (SO_3030).
Malonyl-[acyl-carrier protein] + Hexadecanoyl-[acp] <=> 3-Oxostearoyl-[acp]. Hexadecanoyl-[acp] + Malonyl-[acyl-carrier protein] <=> 3-Oxostearoyl-[acp] + Acyl-carrier protein + CO2 (R07762, EC 2.3.1.179, 2.3.1.41). Catalysed by 3-oxoacyl-[acyl-carrier-protein] synthase I: fabB, SO_4380; 3-oxoacyl-[acyl-carrier-protein] synthase II: fabF.
3-Oxostearoyl-[acp] <=> (3R)-3-Hydroxyoctadecanoyl-[acyl-carrier protein]. 3-Oxostearoyl-[acp] + NADPH + H+ <=> (3R)-3-Hydroxyoctadecanoyl-[acyl-carrier protein] + NADP+ (R07763, EC 1.1.1.100). Catalysed by 3-oxoacyl-[acyl-carrier protein] reductase: ivdG, fabG, SO_2813.
(3R)-3-Hydroxyoctadecanoyl-[acyl-carrier protein] <=> (2E)-Octadecenoyl-[acp]. (3R)-3-Hydroxyoctadecanoyl-[acyl-carrier protein] <=> (2E)-Octadecenoyl-[acp] + H2O (R07764, EC 2.3.1.-, 4.2.1.-). Catalysed by 3-hydroxyacyl-[acyl-carrier-protein] dehydratase: fabZ.
Retinol <=> Retinal. Retinol + NAD+ <=> Retinal + NADH + H+ (R02124, EC 1.1.1.1). Catalysed by S-(hydroxymethyl)glutathione dehydrogenase / alcohol dehydrogenase: frmA (SO_2054), frmA (SO_A0161).
CoA <=> Acyl-carrier protein. CoA + Apo-[acyl-carrier protein] <=> Adenosine 3',5'-bisphosphate + Acyl-carrier protein (R01625, EC 2.7.8.7, 2.7.8.-). Catalysed by holo-[acyl-carrier protein] synthase: acpS (SO_1352); 4'-phosphopantetheinyl transferase: pfaE (SO_1604).
Acyl-carrier protein <=> Pantetheine 4'-phosphate. Acyl-carrier protein + H2O <=> Pantetheine 4'-phosphate + Apo-[acyl-carrier protein] (R01623, EC 3.1.4.14). Catalysed by acyl carrier protein phosphodiesterase: SO_3116.
Pantetheine 4'-phosphate <=> Dephospho-CoA. Dephospho-CoA + H2O <=> Pantetheine 4'-phosphate + AMP (R03036, EC 3.6.1.9). Catalysed by nucleoside triphosphate diphosphatase: SO_3442.
Acetoacetyl-CoA <=> Acetoacetate. Succinyl-CoA + Acetoacetate <=> Succinate + Acetoacetyl-CoA (R00410, EC 2.8.3.5). Catalysed by 3-oxoacid CoA-transferase subunit A: liuF (SO_1892); 3-oxoacid CoA-transferase subunit B: liuG (SO_1891).
(S)-3-Hydroxybutanoyl-CoA <=> (R)-3-Hydroxybutanoyl-CoA (R03276, EC 5.1.2.3). Catalysed by 3-hydroxyacyl-CoA dehydrogenase / enoyl-CoA hydratase / 3-hydroxybutyryl-CoA epimerase: fadJ; 3-hydroxyacyl-CoA dehydrogenase / enoyl-CoA hydratase / 3-hydroxybutyryl-CoA epimerase / enoyl-CoA isomerase: fadB.
Crotonoyl-CoA <=> Butanoyl-CoA. Butanoyl-CoA + NAD+ <=> Crotonoyl-CoA + NADH + H+ (R01171, EC 1.3.1.44). Catalysed by enoyl-[acyl-carrier protein] reductase / trans-2-enoyl-CoA reductase (NAD+): fabV.
3-Oxopropanoate <=> beta-Alanine. L-Alanine + 3-Oxopropanoate <=> Pyruvate + beta-Alanine (R00907, EC 2.6.1.18). Catalysed by beta-alanine--pyruvate transaminase: aptA (SO_3497).
3-Oxopropanoate <=> beta-Alanine. beta-Alanine + 2-Oxoglutarate <=> 3-Oxopropanoate + L-Glutamate (R00908, EC 2.6.1.19). Catalysed by 4-aminobutyrate aminotransferase / (S)-3-amino-2-methylpropionate transaminase / 5-aminovalerate transaminase: puuE.
Propanoyl-CoA <=> Propanoyl phosphate. Propanoyl-CoA + Orthophosphate <=> Propanoyl phosphate + CoA (R00921, EC 2.3.1.8). Catalysed by phosphate acetyltransferase: pta.
Propanoyl-CoA <=> 2-Methylacetoacetyl-CoA. Propanoyl-CoA + Acetyl-CoA <=> CoA + 2-Methylacetoacetyl-CoA (R00927, EC 2.3.1.16). Catalysed by acetyl-CoA acyltransferase: fadA, fadI.
Propanoyl-CoA <=> Enzyme N6-(S-propyldihydrolipoyl)lysine. Propanoyl-CoA + Enzyme N6-(dihydrolipoyl)lysine <=> CoA + Enzyme N6-(S-propyldihydrolipoyl)lysine (R10998, EC 2.3.1.168). Catalysed by 2-oxoisovalerate dehydrogenase E2 component (dihydrolipoyl transacylase): bkdB.
2,5-Dichloro-4-oxohex-2-enedioate <=> 2,5-Dichloro-carboxymethylenebut-2-en-4-olide. 2,5-Dichloro-carboxymethylenebut-2-en-4-olide + H2O <=> 2,5-Dichloro-4-oxohex-2-enedioate (R06835, EC 3.1.1.45). Catalysed by carboxymethylenebutenolidase: yghX (SO_1006).
Succinate <=> Fumarate. Succinate + 2 Ferricytochrome c <=> Fumarate + 2 Ferrocytochrome c (R13137, EC 1.3.2.4). Catalysed by fumarate reductase (cytochrome): fccA (SO_0970).
L-Glutamate <=> L-Glutamine. L-Glutamine + H2O <=> L-Glutamate + Ammonia (R00256, EC 3.5.1.2, 6.3.5.5). Catalysed by glutaminase: glsA (SO_3365); carbamoyl-phosphate synthase large subunit: carB; carbamoyl-phosphate synthase small subunit: carA.
L-Glutamate <=> D-Glutamate (R00260, EC 5.1.1.3). Catalysed by glutamate racemase: murI (SO_0207).
2-Oxoglutarate <=> L-Glutamate. 2 L-Glutamate + NADP+ <=> L-Glutamine + 2-Oxoglutarate + NADPH + H+ (R00114, EC 1.4.1.13). Catalysed by glutamate synthase (NADPH) large chain: gltB; glutamate synthase (NADPH) small chain: gltD.
L-Glutamate <=> (S)-1-Pyrroline-5-carboxylate. (S)-1-Pyrroline-5-carboxylate + NAD+ + 2 H2O <=> L-Glutamate + NADH + H+ (R00707, EC 1.2.1.88). Catalysed by RHH-type transcriptional regulator, proline utilization regulon repressor / proline dehydrogenase / delta 1-pyrroline-5-carboxylate dehydrogenase: putA.
2-Oxoglutarate <=> L-Glutamate. L-Glutamate + NAD+ + H2O <=> 2-Oxoglutarate + Ammonia + NADH + H+ (R00243, EC 1.4.1.2). Catalysed by glutamate dehydrogenase: gdh (SO_2593).
(4R)-4-Hydroxy-2-oxoglutarate <=> L-erythro-4-Hydroxyglutamate. L-erythro-4-Hydroxyglutamate + 2-Oxoglutarate <=> (4R)-4-Hydroxy-2-oxoglutarate + L-Glutamate (R05052, EC 2.6.1.1). Catalysed by aspartate aminotransferase: aspC.
L-erythro-4-Hydroxyglutamate <=> L-1-Pyrroline-3-hydroxy-5-carboxylate. L-1-Pyrroline-3-hydroxy-5-carboxylate + NAD+ + 2 H2O <=> L-erythro-4-Hydroxyglutamate + NADH + H+ (R04444, EC 1.2.1.88). Catalysed by RHH-type transcriptional regulator, proline utilization regulon repressor / proline dehydrogenase / delta 1-pyrroline-5-carboxylate dehydrogenase: putA.
L-erythro-4-Hydroxyglutamate <=> L-1-Pyrroline-3-hydroxy-5-carboxylate. L-1-Pyrroline-3-hydroxy-5-carboxylate + NADP+ + 2 H2O <=> L-erythro-4-Hydroxyglutamate + NADPH + H+ (R04445, EC 1.2.1.88). Catalysed by RHH-type transcriptional regulator, proline utilization regulon repressor / proline dehydrogenase / delta 1-pyrroline-5-carboxylate dehydrogenase: putA.
L-erythro-4-Hydroxyglutamate <=> L-4-Hydroxyglutamate semialdehyde. L-erythro-4-Hydroxyglutamate + NADH + H+ <=> L-4-Hydroxyglutamate semialdehyde + NAD+ + H2O (R05051, EC 1.2.1.88). Catalysed by RHH-type transcriptional regulator, proline utilization regulon repressor / proline dehydrogenase / delta 1-pyrroline-5-carboxylate dehydrogenase: putA.
L-Serine + Glyoxylate <=> Glycine + Hydroxypyruvate. L-Serine + Pyruvate <=> Hydroxypyruvate + L-Alanine (R00585, EC 2.6.1.51). Catalysed by alanine-glyoxylate transaminase / serine-glyoxylate transaminase / serine-pyruvate transaminase: agxT.
Glycine <=> L-2-Amino-3-oxobutanoic acid. Acetyl-CoA + Glycine <=> CoA + L-2-Amino-3-oxobutanoic acid (R00371, EC 2.3.1.29). Catalysed by glycine C-acetyltransferase: kbl (SO_4674).
Glycine <=> L-Threonine. L-Threonine <=> Glycine + Acetaldehyde (R00751, EC 4.1.2.48). Catalysed by threonine aldolase: ybjU (SO_3338).
L-Threonine <=> L-2-Amino-3-oxobutanoic acid. L-Threonine + NAD+ <=> L-2-Amino-3-oxobutanoic acid + NADH + H+ (R01465, EC 1.1.1.103). Catalysed by threonine 3-dehydrogenase: tdh (SO_4673).
Ammonia <=> Hydroxylamine. Ammonia + NAD+ + H2O <=> Hydroxylamine + NADH + H+ (R00143, EC 1.7.99.1). Catalysed by hydroxylamine reductase: hcp (SO_1363).
Acetate <=> Acetyl adenylate. ATP + Acetate <=> Diphosphate + Acetyl adenylate (R00316, EC 6.2.1.1). Catalysed by acetyl-CoA synthetase: acs.
Acetyl adenylate <=> Acetyl-CoA. Acetyl adenylate + CoA <=> AMP + Acetyl-CoA (R00236, EC 6.2.1.1). Catalysed by acetyl-CoA synthetase: acs.
Acetaldehyde <=> Acetate. Acetaldehyde + NADP+ + H2O <=> Acetate + NADPH + H+ (R00711, EC 1.2.1.-). Catalysed by aldehyde dehydrogenase: exaC (SO_4480).
Acetyl phosphate <=> Acetate. Acetyl phosphate + H2O <=> Acetate + Orthophosphate (R00317, EC 3.6.1.7). Catalysed by acylphosphatase: acyP (SO_2253).
Pyruvate <=> Acetyl-CoA. Pyruvate + CoA + NAD+ <=> Acetyl-CoA + CO2 + NADH + H+ (R00209, EC 1.2.1.104). Catalysed by pyruvate dehydrogenase E1 component: aceE (SO_0424); dihydrolipoyl dehydrogenase: lpdA; pyruvate dehydrogenase E2 component (dihydrolipoyllysine-residue acetyltransferase): aceF (SO_0425).
Pyruvate <=> Acetyl-CoA. Acetyl-CoA + Formate <=> CoA + Pyruvate (R00212, EC 2.3.1.54). Catalysed by formate C-acetyltransferase: pflB (SO_2912).
Pyruvate <=> (R)-Lactate. (R)-Lactate + Acceptor <=> Pyruvate + Reduced acceptor (R00297, EC 1.1.99.6). Catalysed by D-lactate dehydrogenase: dld (SO_1521).
Pyruvate <=> (R)-Lactate. (R)-Lactate + NAD+ <=> Pyruvate + NADH + H+ (R00704, EC 1.1.1.28). Catalysed by D-lactate dehydrogenase: ldhA (SO_0968).
Pyruvate <=> L-Cysteine. L-Cysteine + H2O <=> Hydrogen sulfide + Pyruvate + Ammonia (R00782, EC 4.4.1.13). Catalysed by cysteine-S-conjugate beta-lyase: metC.
L-Cystine <=> Thiocysteine. L-Cystine + H2O <=> Pyruvate + Ammonia + Thiocysteine (R02408, EC 4.4.1.13). Catalysed by cysteine-S-conjugate beta-lyase: metC.
L-Cysteate <=> 3-Sulfopyruvate. L-Cysteate + 2-Oxoglutarate <=> 3-Sulfopyruvate + L-Glutamate (R02433, EC 2.6.1.1). Catalysed by aspartate aminotransferase: aspC.
D-Alanine <=> D-Alanyl-D-alanine. ATP + 2 D-Alanine <=> ADP + Orthophosphate + D-Alanyl-D-alanine (R01150, EC 6.3.2.4). Catalysed by D-alanine-D-alanine ligase: ddlA (SO_2217).
Pyruvate <=> Mercaptopyruvate. Mercaptopyruvate + Thioredoxin <=> Hydrogen sulfide + Pyruvate + Thioredoxin disulfide (R03105, EC 2.8.1.2). Catalysed by thiosulfate/3-mercaptopyruvate sulfurtransferase: sseA (SO_1261).
3-Sulfinylpyruvate <=> 3-Sulfino-L-alanine. 3-Sulfino-L-alanine + 2-Oxoglutarate <=> 3-Sulfinylpyruvate + L-Glutamate (R02619, EC 2.6.1.1). Catalysed by aspartate aminotransferase: aspC.
L-Cysteine + [Enzyme]-cysteine <=> [Enzyme]-S-sulfanylcysteine. [Enzyme]-cysteine + L-Cysteine <=> [Enzyme]-S-sulfanylcysteine + L-Alanine (R07460, EC 2.8.1.7). Catalysed by cysteine desulfurase: iscS (SO_2264).
Mercaptopyruvate <=> L-Cysteine. L-Cysteine + 2-Oxoglutarate <=> Mercaptopyruvate + Glutamate (R00896, EC 2.6.1.1). Catalysed by aspartate aminotransferase: aspC.
Methylglyoxal <=> Hydroxyacetone. Methylglyoxal + NADPH + H+ <=> Hydroxyacetone + NADP+ (R02528, EC 1.1.1.-). Catalysed by NADP-dependent alcohol dehydrogenase: yqhD (SO_4469).
Phosphoenolpyruvate <=> Pyruvate. Nucleoside triphosphate + Pyruvate <=> NDP + Phosphoenolpyruvate (R02320, EC 2.7.1.40). Catalysed by pyruvate kinase: pykA.
Oxaloacetate <=> L-Aspartate. L-Aspartate + H2O + Oxygen <=> Oxaloacetate + Ammonia + Hydrogen peroxide (R00357, EC 1.4.3.16). Catalysed by L-aspartate oxidase: nadB.
Glyoxylate <=> Glycolate. Glycolate + NAD+ <=> Glyoxylate + NADH + H+ (R00717, EC 1.1.1.29). Catalysed by glycerate dehydrogenase: hprA.
2-Oxoglutarate <=> Succinyl-CoA. 2-Oxoglutarate + CoA + NAD+ <=> Succinyl-CoA + CO2 + NADH + H+ (R08549, EC 1.2.1.105). Catalysed by 2-oxoglutarate dehydrogenase E1 component: sucA; dihydrolipoyl dehydrogenase: lpdA; 2-oxoglutarate dehydrogenase E2 component (dihydrolipoamide succinyltransferase): sucB.
D-Glutamate <=> D-Glutamine. D-Glutamine + H2O <=> D-Glutamate + Ammonia (R01579, EC 3.5.1.2). Catalysed by glutaminase: glsA.
2-Methylprop-2-enoyl-CoA <=> (S)-3-Hydroxyisobutyryl-CoA. 2-Methylprop-2-enoyl-CoA + H2O <=> (S)-3-Hydroxyisobutyryl-CoA (R04224, EC 4.2.1.17). Catalysed by 3-hydroxyacyl-CoA dehydrogenase / enoyl-CoA hydratase / 3-hydroxybutyryl-CoA epimerase: fadJ; 3-hydroxyacyl-CoA dehydrogenase / enoyl-CoA hydratase / 3-hydroxybutyryl-CoA epimerase / enoyl-CoA isomerase: fadB.
(S)-3-Hydroxyisobutyrate <=> (S)-Methylmalonate semialdehyde. (S)-3-Hydroxyisobutyrate + NAD+ <=> (S)-Methylmalonate semialdehyde + NADH + H+ (R05066, EC 1.1.1.31). Catalysed by 3-hydroxyisobutyrate dehydrogenase: ivdF (SO_1682).
(S)-Methylmalonate semialdehyde <=> Propanoyl-CoA. (S)-Methylmalonate semialdehyde + CoA + NAD+ <=> Propanoyl-CoA + CO2 + NADH + H+ (R00935, EC 1.2.1.27). Catalysed by malonate-semialdehyde dehydrogenase (acetylating) / methylmalonate-semialdehyde dehydrogenase: ivdB.
(S)-Methylmalonate semialdehyde <=> L-3-Aminoisobutanoate. L-Alanine + (S)-Methylmalonate semialdehyde <=> Pyruvate + L-3-Aminoisobutanoate (R04187, EC 2.6.1.18). Catalysed by beta-alanine--pyruvate transaminase: aptA.
(S)-Methylmalonate semialdehyde <=> L-3-Aminoisobutanoate. L-3-Aminoisobutanoate + 2-Oxoglutarate <=> (S)-Methylmalonate semialdehyde + L-Glutamate (R04188, EC 2.6.1.22). Catalysed by 4-aminobutyrate aminotransferase / (S)-3-amino-2-methylpropionate transaminase / 5-aminovalerate transaminase: puuE.
2-Methylpropanoyl-CoA <=> [Dihydrolipoyllysine-residue (2-methylpropanoyl)transferase] S-(2-methylpropanoyl)dihydrolipoyllysine. 2-Methylpropanoyl-CoA + Enzyme N6-(dihydrolipoyl)lysine <=> CoA + [Dihydrolipoyllysine-residue (2-methylpropanoyl)transferase] S-(2-methylpropanoyl)dihydrolipoyllysine (R02662, EC 2.3.1.168). Catalysed by 2-oxoisovalerate dehydrogenase E2 component (dihydrolipoyl transacylase): bkdB.
Phenylpyruvate <=> 2-Hydroxyphenylacetate. Phenylpyruvate + Oxygen <=> 2-Hydroxyphenylacetate + CO2 (R01372, EC 1.13.11.27). Catalysed by 4-hydroxyphenylpyruvate dioxygenase: hppD.
2-Phenylacetamide <=> Phenylacetic acid. 2-Phenylacetamide + H2O <=> Phenylacetic acid + Ammonia (R02540, EC 3.5.1.4). Catalysed by amidase: aguB (SO_0888).
L-Phenylalanine <=> 2-Phenylacetamide. L-Phenylalanine + Oxygen <=> 2-Phenylacetamide + CO2 (R00698, EC 1.11.1.21). Catalysed by catalase-peroxidase: katG (SO_0725), katG (SO_4405).
L-Phenylalanine <=> L-Tyrosine. Tetrahydrobiopterin + L-Phenylalanine + Oxygen <=> Dihydrobiopterin + L-Tyrosine + H2O (R01795, EC 1.14.16.1). Catalysed by phenylalanine-4-hydroxylase: phhA (SO_1666).
4-Coumaryl alcohol <=> p-Hydroxyphenyl lignin (R04007, EC 1.11.1.21). Catalysed by catalase-peroxidase: katG.
Coniferyl alcohol <=> Guaiacyl lignin (R02596, EC 1.11.1.21). Catalysed by catalase-peroxidase: katG.
Sinapyl alcohol <=> Syringyl lignin (R03919, EC 1.11.1.21). Catalysed by catalase-peroxidase: katG.
Itaconate <=> Itaconyl-CoA. ATP + Itaconate + CoA <=> ADP + Orthophosphate + Itaconyl-CoA (R02404, EC 6.2.1.5). Catalysed by succinyl-CoA synthetase alpha subunit: sucD; succinyl-CoA synthetase beta subunit: sucC.
GTP <=> GMP. GTP + H2O <=> GMP + Diphosphate (R00426, EC 3.6.1.9). Catalysed by nucleoside triphosphate diphosphatase: SO_3442.
GTP <=> Guanosine 3'-diphosphate 5'-triphosphate. ATP + GTP <=> AMP + Guanosine 3'-diphosphate 5'-triphosphate (R00429, EC 2.7.6.5). Catalysed by GTP pyrophosphokinase: relA (SO_3455); GTP diphosphokinase / guanosine-3',5'-bis(diphosphate) 3'-diphosphatase: spoT (SO_0359).
Guanosine 3'-diphosphate 5'-triphosphate <=> Guanosine 3',5'-bis(diphosphate). Guanosine 3'-diphosphate 5'-triphosphate + H2O <=> Guanosine 3',5'-bis(diphosphate) + Orthophosphate (R03409, EC 3.6.1.11, 3.6.1.40). Catalysed by exopolyphosphatase / guanosine-5'-triphosphate,3'-diphosphate pyrophosphatase: gppA (SO_0408), ppx (SO_2185).
Guanosine 3',5'-bis(diphosphate) <=> GDP. Guanosine 3',5'-bis(diphosphate) + H2O <=> GDP + Diphosphate (R00336, EC 3.1.7.2). Catalysed by GTP diphosphokinase / guanosine-3',5'-bis(diphosphate) 3'-diphosphatase: spoT.
GDP <=> GTP. GTP + Pyruvate <=> GDP + Phosphoenolpyruvate (R00430, EC 2.7.1.40). Catalysed by pyruvate kinase: pykA.
GTP <=> 3',5'-Cyclic GMP. GTP <=> 3',5'-Cyclic GMP + Diphosphate (R00434, EC 4.6.1.1). Catalysed by adenylate cyclase: cyaC (SO_1329); adenylate cyclase, class 1: cyaA (SO_4312); adenylate cyclase, class 2: cyaB (SO_3778).
GMP <=> Guanosine. ATP + Guanosine <=> ADP + GMP (R01228, EC 2.7.1.73). Catalysed by inosine kinase: gsk (SO_2020).
Guanine <=> GMP. GMP + Diphosphate <=> Guanine + 5-Phospho-alpha-D-ribose 1-diphosphate (R01229, EC 2.4.2.8). Catalysed by hypoxanthine phosphoribosyltransferase: hprT (SO_3803).
Xanthine <=> Xanthosine 5'-phosphate. Xanthosine 5'-phosphate + Diphosphate <=> Xanthine + 5-Phospho-alpha-D-ribose 1-diphosphate (R02142, EC 2.4.2.8). Catalysed by hypoxanthine phosphoribosyltransferase: hprT.
Xanthosine 5'-phosphate <=> Xanthosine. Xanthosine 5'-phosphate + H2O <=> Xanthosine + Orthophosphate (R02719, EC 3.1.3.5). Catalysed by 5'-nucleotidase: SO_3317; 5'-nucleotidase: nagD; 5'/3'-nucleotidase: surE; 5'-nucleotidase / UDP-sugar diphosphatase: ushA.
Xanthosine <=> Xanthine. Xanthosine + Orthophosphate <=> Xanthine + alpha-D-Ribose 1-phosphate (R02297, EC 2.4.2.1). Catalysed by purine-nucleoside phosphorylase: deoD; purine/pyrimidine-nucleoside phosphorylase: SO_4467.
dGTP <=> dGMP. dGTP + H2O <=> dGMP + Diphosphate (R01855, EC 3.6.1.-). Catalysed by XTP/dITP diphosphohydrolase: yggV (SO_3358).
dGTP <=> Deoxyguanosine. dGTP + H2O <=> Deoxyguanosine + Triphosphate (R01856, EC 3.1.5.1). Catalysed by dGTPase: dgt (SO_2485).
Deoxyguanosine <=> dGMP. dGMP + H2O <=> Deoxyguanosine + Orthophosphate (R01968, EC 3.1.3.5, 3.1.3.89). Catalysed by 5'-nucleotidase: SO_3317; 5'-nucleotidase: nagD; 5'/3'-nucleotidase: surE; 5'-deoxynucleotidase: yfbR (SO_2484); 5'-nucleotidase / UDP-sugar diphosphatase: ushA.
Deoxyguanosine <=> Guanine. Deoxyguanosine + Orthophosphate <=> Guanine + 2-Deoxy-D-ribose 1-phosphate (R01969, EC 2.4.2.1). Catalysed by purine-nucleoside phosphorylase: deoD.
GTP <=> dGTP. GTP + Formate <=> dGTP + CO2 + H2O (R11633, EC 1.1.98.6). Catalysed by ribonucleoside-triphosphate reductase (formate): nrdD (SO_2834).
Dihydrofolate <=> Folate. Dihydrofolate + NAD+ <=> Folate + NADH + H+ (R02235, EC 1.5.1.3). Catalysed by dihydrofolate reductase: folA.
Folate <=> Tetrahydrofolate. Tetrahydrofolate + 2 NAD+ <=> Folate + 2 NADH + 2 H+ (R00937, EC 1.5.1.3). Catalysed by dihydrofolate reductase: folA.
Tetrahydrofolate <=> 10-Formyltetrahydrofolate. 10-Formyltetrahydrofolate + H2O <=> Formate + Tetrahydrofolate (R00944, EC 3.5.1.10). Catalysed by formyltetrahydrofolate deformylase: purU (SO_1624).
Folinic acid <=> 5,10-Methenyltetrahydrofolate. ATP + Folinic acid + H+ <=> ADP + Orthophosphate + 5,10-Methenyltetrahydrofolate (R02301, EC 6.3.3.2). Catalysed by 5-formyltetrahydrofolate cyclo-ligase: ygfA (SO_0774).
Tetrahydrofolate <=> 10-Formyltetrahydrofolate. L-Methionyl-tRNA + 10-Formyltetrahydrofolate <=> Tetrahydrofolate + N-Formylmethionyl-tRNA (R03940, EC 2.1.2.9). Catalysed by methionyl-tRNA formyltransferase: fmt (SO_0031).
Tetrahydrofolate <=> 5,10-Methenyltetrahydrofolate. 5'-Phosphoribosylglycinamide + 5,10-Methenyltetrahydrofolate + H2O <=> 5'-Phosphoribosyl-N-formylglycinamide + Tetrahydrofolate (R04326, EC 2.1.2.2). Catalysed by phosphoribosylglycinamide formyltransferase 1: purN.
Folate <=> Tetrahydrofolate. Tetrahydrofolate + 2 NADP+ <=> Folate + 2 NADPH + 2 H+ (R00940, EC 1.5.1.3). Catalysed by dihydrofolate reductase: folA.
Dihydrofolate <=> Folate. Dihydrofolate + NADP+ <=> Folate + NADPH + H+ (R02236, EC 1.5.1.3). Catalysed by dihydrofolate reductase: folA.
L-Methionine <=> Methanethiol. O-Acetyl-L-homoserine + Methanethiol <=> L-Methionine + Acetate (R00651, EC 2.5.1.49). Catalysed by O-acetylhomoserine (thiol)-lyase: metY (SO_1095).
Hydrogen sulfide <=> Thiosulfate. Thiosulfate + Menaquinol <=> Sulfite + Hydrogen sulfide + Menaquinone (R10149, EC 1.8.5.5). Catalysed by thiosulfate reductase / polysulfide reductase chain A: phsA (SO_4062).
Thiosulfate <=> Sulfite. Thiosulfate + Cyanide ion <=> Sulfite + Thiocyanate (R01931, EC 2.8.1.1). Catalysed by thiosulfate/3-mercaptopyruvate sulfurtransferase: sseA; thiosulfate sulfurtransferase: glpE (SO_4672); thiosulfate sulfurtransferase: SO_3105, SO_4394.
P1,P4-Bis(5'-adenosyl)tetraphosphate <=> ADP. P1,P4-Bis(5'-adenosyl)tetraphosphate + H2O <=> 2 ADP (R00125, EC 3.6.1.41). Catalysed by bis(5'-nucleosyl)-tetraphosphatase (symmetrical): apaH (SO_3641).
AMP <=> Adenine. AMP + H2O <=> Adenine + D-Ribose 5-phosphate (R00182, EC 3.2.2.4). Catalysed by pyrimidine/purine-5'-nucleotide nucleosidase: SO_1550.
Adenosine <=> Adenine. Adenosine + Orthophosphate <=> Adenine + alpha-D-Ribose 1-phosphate (R01561, EC 2.4.2.1). Catalysed by purine-nucleoside phosphorylase: deoD; purine-nucleoside/S-methyl-5'-thioadenosine phosphorylase / adenosine deaminase: yfiH; purine/pyrimidine-nucleoside phosphorylase: SO_4467.
AMP <=> Adenine. AMP + Diphosphate <=> Adenine + 5-Phospho-alpha-D-ribose 1-diphosphate (R00190, EC 2.4.2.7). Catalysed by adenine phosphoribosyltransferase: apt (SO_2012).
ATP <=> AMP. ATP + H2O <=> AMP + Diphosphate (R00087, EC 3.6.1.9). Catalysed by nucleoside triphosphate diphosphatase: SO_3442.
ATP <=> 3',5'-Cyclic AMP. ATP <=> 3',5'-Cyclic AMP + Diphosphate (R00089, EC 4.6.1.1). Catalysed by adenylate cyclase: cyaC; adenylate cyclase, class 1: cyaA; adenylate cyclase, class 2: cyaB.
3',5'-Cyclic AMP <=> AMP. 3',5'-Cyclic AMP + H2O <=> AMP (R00191, EC 3.1.4.53). Catalysed by 3',5'-cyclic-AMP phosphodiesterase: cpdA (SO_3901).
dATP <=> dADP. dATP + Pyruvate <=> dADP + Phosphoenolpyruvate (R01138, EC 2.7.1.40). Catalysed by pyruvate kinase: pykA.
dADP <=> dAMP. ATP + dAMP <=> ADP + dADP (R01547, EC 2.7.4.3). Catalysed by adenylate kinase: adk.
dAMP <=> Deoxyadenosine. dAMP + H2O <=> Deoxyadenosine + Orthophosphate (R02088, EC 3.1.3.5, 3.1.3.89). Catalysed by 5'-nucleotidase: SO_3317; 5'-nucleotidase: nagD; 5'/3'-nucleotidase: surE; 5'-deoxynucleotidase: yfbR; 5'-nucleotidase / UDP-sugar diphosphatase: ushA.
Deoxyadenosine <=> Deoxyinosine. Deoxyadenosine + H2O <=> Deoxyinosine + Ammonia (R02556, EC 3.5.4.4). Catalysed by adenosine deaminase: add.
Deoxyadenosine <=> Adenine. Deoxyadenosine + Orthophosphate <=> Adenine + 2-Deoxy-D-ribose 1-phosphate (R02557, EC 2.4.2.1). Catalysed by purine-nucleoside phosphorylase: deoD.
ATP <=> dATP. ATP + Formate <=> dATP + CO2 + H2O (R11634, EC 1.1.98.6). Catalysed by ribonucleoside-triphosphate reductase (formate): nrdD.
Dimethyl sulfide <=> Dimethyl sulfoxide. Dimethyl sulfide + Menaquinone + H2O <=> Dimethyl sulfoxide + Menaquinol (R09501, EC 1.8.5.3). Catalysed by anaerobic dimethyl sulfoxide reductase subunit A: dmsA (SO_1429), SO_4358; anaerobic dimethyl sulfoxide reductase subunit B: dmsB (SO_1430), SO_4357.
L-Methionine <=> Methanethiol. L-Methionine + H2O <=> Methanethiol + Ammonia + 2-Oxobutanoate (R00654, EC 4.4.1.11). Catalysed by methionine-gamma-lyase: mdeA (SO_1812).
L-Methionine <=> L-Methionine S-oxide. L-Methionine + Thioredoxin disulfide + H2O <=> L-Methionine S-oxide + Thioredoxin (R02025, EC 1.8.4.14). Catalysed by L-methionine (R)-S-oxide reductase: yebR (SO_2603).
Cob(I)yrinate a,c diamide <=> Adenosyl cobyrinate a,c diamide. Cob(I)yrinate a,c diamide + ATP <=> Adenosyl cobyrinate a,c diamide + Triphosphate (R05220, EC 2.5.1.17). Catalysed by cob(I)alamin adenosyltransferase: cobO.
1-(5'-Phosphoribosyl)-5-amino-4-imidazolecarboxamide <=> 5-Amino-4-imidazolecarboxyamide. 1-(5'-Phosphoribosyl)-5-amino-4-imidazolecarboxamide + Diphosphate <=> 5-Amino-4-imidazolecarboxyamide + 5-Phospho-alpha-D-ribose 1-diphosphate (R04378, EC 2.4.2.7). Catalysed by adenine phosphoribosyltransferase: apt.
IMP <=> Inosine. ATP + Inosine <=> ADP + IMP (R01131, EC 2.7.1.73). Catalysed by inosine kinase: gsk.
Hypoxanthine <=> Deoxyinosine. Deoxyinosine + Orthophosphate <=> Hypoxanthine + 2-Deoxy-D-ribose 1-phosphate (R02748, EC 2.4.2.1). Catalysed by purine-nucleoside phosphorylase: deoD.
IMP <=> Hypoxanthine. IMP + Diphosphate <=> Hypoxanthine + 5-Phospho-alpha-D-ribose 1-diphosphate (R01132, EC 2.4.2.8). Catalysed by hypoxanthine phosphoribosyltransferase: hprT.
Dimethylallyl diphosphate <=> tRNA containing 6-isopentenyladenosine. Dimethylallyl diphosphate + tRNA adenine <=> Diphosphate + tRNA containing 6-isopentenyladenosine (R01122, EC 2.5.1.75). Catalysed by tRNA dimethylallyltransferase: miaA (SO_0602).
